Tyrosine, Tryptophan, and Phenylalanine Metabolism in Roseobacter litoralis
Subsystem of Roseobacter-litoralis-strain-B14-M9 (27410/27410-2020-group-project-group11_-roseobacter), a genome-scale metabolic model of Roseobacter litoralis. It holds 20 reactions and 27 genes.
The model file names no subsystems; reactions are grouped by the subsystem or pathway that their identifiers have in BiGG, VMH, KEGG or MetaCyc, so a group may be only a fragment of its pathway.

1. 3-deoxy-D-arabino-heptulosonate 7-phosphate synthetase, EC 2.5.1.54
   D-Erythrose 4-phosphate + H2O + Phosphoenolpyruvate => 2-Dehydro-3-deoxy-D-arabino-heptonate 7-phosphate + Phosphate  (cytosol)
   Genes: WP_187430739.1

2. 3-dehydroquinate synthase, EC 4.2.3.4
   2-Dehydro-3-deoxy-D-arabino-heptonate 7-phosphate => 3-Dehydroquinate + Phosphate  (cytosol)
   Genes: WP_187430068.1

3. 3-dehydroquinate dehydratase, irreversible, EC 4.2.1.10
   3-Dehydroquinate => 3-Dehydroshikimate + H2O  (cytosol)
   Genes: WP_187430756.1

4. Shikimate dehydrogenase, EC 1.1.1.282
   3-Dehydroshikimate + H+ + Nicotinamide adenine dinucleotide phosphate - reduced <=> Nicotinamide adenine dinucleotide phosphate + Shikimate  (cytosol)
   Genes: WP_187428476.1

5. Shikimate kinase, EC 2.7.1.71
   ATP + Shikimate => ADP + H+ + Shikimate 5-phosphate  (cytosol)
   Genes: WP_187430069.1 or WP_187430551.1

6. 3-phosphoshikimate 1-carboxyvinyltransferase, EC 2.5.1.19
   Phosphoenolpyruvate + Shikimate 5-phosphate <=> 5-O-(1-Carboxyvinyl)-3-phosphoshikimate + Phosphate  (cytosol)
   Genes: WP_187429417.1

7. Chorismate synthase, EC 4.2.3.5
   5-O-(1-Carboxyvinyl)-3-phosphoshikimate => Chorismate + Phosphate  (cytosol)
   Genes: WP_187429142.1

8. Anthranilate synthase, EC 4.1.3.27
   Chorismate + L-Glutamine => Anthranilate + L-Glutamate + H+ + Pyruvate  (cytosol)
   Genes: WP_187429924.1 or (WP_187429924.1 and WP_187429926.1)

9. Anthranilate phosphoribosyltransferase, EC 2.4.2.18
   Anthranilate + 5-Phospho-alpha-D-ribose 1-diphosphate => Diphosphate + N-(5-Phospho-D-ribosyl)anthranilate  (cytosol)
   Genes: WP_187429923.1

10. Phosphoribosylanthranilate isomerase (irreversible), EC 5.3.1.24
   N-(5-Phospho-D-ribosyl)anthranilate => 1-(2-Carboxyphenylamino)-1-deoxy-D-ribulose 5-phosphate  (cytosol)
   Genes: WP_187429410.1

11. Indole-3-glycerol-phosphate synthase, EC 4.1.1.48
   1-(2-Carboxyphenylamino)-1-deoxy-D-ribulose 5-phosphate + H+ => C'-(3-Indolyl)-glycerol 3-phosphate + CO2 + H2O  (cytosol)
   Genes: WP_187429922.1

12. Tryptophan synthase (indoleglycerol phosphate), EC 4.2.1.20
   C'-(3-Indolyl)-glycerol 3-phosphate + L-Serine => Glyceraldehyde 3-phosphate + H2O + L-Tryptophan  (cytosol)
   Genes: WP_187429408.1 or (WP_187429399.1 and WP_187429408.1)

13. Tryptophan synthase (indoleglycerol phosphate), EC 4.2.1.20
   C'-(3-Indolyl)-glycerol 3-phosphate => Glyceraldehyde 3-phosphate + Indole  (cytosol)
   Genes: WP_187429399.1

14. Tryptophan synthase (indole), EC 4.2.1.20
   Indole + L-Serine => H2O + L-Tryptophan  (cytosol)
   Genes: WP_187429408.1

15. Phenylalanine transaminase, EC 2.6.1.9
   2-Oxoglutarate + L-Phenylalanine <=> L-Glutamate + Phenylpyruvate  (cytosol)
   Genes: WP_187428058.1 or WP_187428997.1 or WP_187429137.1 or WP_187429366.1 or WP_187429928.1 or WP_187430037.1 or WP_187430189.1 or WP_187430516.1 or WP_187432103.1

16. Tyrosine transaminase, EC 2.6.1.1, 2.6.1.5, 2.6.1.57
   2-Oxoglutarate + L-Tyrosine <=> 3-(4-Hydroxyphenyl)pyruvate + L-Glutamate  (cytosol)
   Genes: WP_187428058.1 or WP_187428997.1 or WP_187429366.1 or WP_187429928.1 or WP_187430189.1 or WP_187430516.1

17. Indolepyruvate ferredoxin oxidoreductase (hydroxyphenylpyvurate)
   3-(4-Hydroxyphenyl)pyruvate + Coenzyme A + Ferredoxin (oxidized form 4:2) <=> CO2 + H+ + 4 Hydroxyphenylacetyl CoA C29H42N7O18P3S + Ferredoxin (reduced form 4:2)  (cytosol)

18. Chorismate mutase, EC 5.4.99.5
   Chorismate => Prephenate  (cytosol)
   Genes: WP_187430343.1

19. Prephenate dehydrogenase, EC 1.3.1.12
   Nicotinamide adenine dinucleotide + Prephenate => 3-(4-Hydroxyphenyl)pyruvate + CO2 + Nicotinamide adenine dinucleotide - reduced  (cytosol)
   Genes: WP_187428998.1 or WP_187429417.1 or WP_187430343.1

20. Prephenate dehydratase, EC 4.2.1.91
   H+ + Prephenate => CO2 + H2O + Phenylpyruvate  (cytosol)
   Genes: WP_187430583.1

Genes: WP_187429923.1, WP_187429924.1, WP_187429926.1, WP_187430343.1, WP_187429142.1, WP_187430739.1, WP_187430068.1, WP_187430756.1, WP_187429922.1, WP_187428058.1, WP_187428997.1, WP_187429137.1, WP_187429366.1, WP_187429928.1, WP_187430037.1, WP_187430189.1, WP_187430516.1, WP_187432103.1, WP_187428998.1, WP_187429417.1, WP_187430583.1, WP_187429410.1, WP_187428476.1, WP_187430069.1, WP_187430551.1, WP_187429408.1, WP_187429399.1